Path2Models BMID000000141325: Isoquinoline alkaloid biosynthesis
Organism: Neosartorya fumigata (strain ATCC MYA-4609 / Af293 / CBS 101355 / FGSC A1100)
7 reactions and 17 genes.
The model assigns no subsystems; reactions are grouped by the KEGG pathway of their KEGG reaction, so a group may be only a fragment of its pathway. Arrows are two-way because the pipeline did not curate directions.

1. L-tyrosine:2-oxoglutarate aminotransferase, EC 2.6.1.1, 2.6.1.5, 2.6.1.57, 2.6.1.9
   2-oxoglutarate + L-tyrosine zwitterion <=> 3-(4-hydroxyphenyl)pyruvate + L-glutamate  (intracellular)
   Genes: aro8 [AFUA_2G13630] or AFUA_1G04160 or AFUA_2G09650 or AFUA_4G10410 or AFUA_6G02490 or AFUA_1G14090

2. L-Tyrosine:oxygen oxidoreductase (deaminating), EC 1.4.3.2
   H(+) + H2O + dioxygen + L-tyrosine zwitterion <=> H(+) + NH4(+) + 3-(4-hydroxyphenyl)pyruvate + hydrogen peroxide  (intracellular)
   Genes: AFUA_1G04160 or AFUA_1G14090 or AFUA_2G09650 or aro8 [AFUA_2G13630] or AFUA_4G10410 or AFUA_6G02490

3. 4-(2-Aminoethyl)-1,2-benzenediol:oxygen oxidoreductase(deaminating)(flavin-containing), EC 1.4.3.21, 1.4.3.4, 1.4.3.6, 1.4.9.2
   H2O + dopamine + dioxygen <=> 3,4-dihydroxyphenylacetaldehyde + NH4(+) + hydrogen peroxide  (intracellular)
   Genes: AFUA_3G00100 or AFUA_1G13440 or AFUA_3G00680 or AFUA_3G14590 or AFUA_5G01470 or AFUA_5G07360 or AFUA_7G04180 or AFUA_7G08470

4. L-tyrosine carboxy-lyase (tyramine-forming), EC 4.1.1.25, 4.1.1.28
   H(+) + L-tyrosine zwitterion <=> CO(2) + tyramine  (intracellular)
   Genes: AFUA_3G02240

5. 3,4-Dihydroxy-L-phenylalanine carboxy-lyase, EC 4.1.1.25, 4.1.1.28
   H(+) + L-dopa zwitterion <=> CO(2) + dopamine  (intracellular)
   Genes: AFUA_3G02240

6. Monophenol,L-dopa:oxygen oxidoreductase, EC 1.14.13.-, 1.14.18.1
   H2O + dopamine + NAD(+) <=> H(+) + NADH(2-) + dioxygen + tyramine  (intracellular)
   Genes: tyr1 [AFUA_1G17430] or AFUA_3G01070

7. 1,2-Benzenediol:oxygen oxidoreductase, EC 1.10.3.1, 1.14.18.1
   dioxygen + 2 L-tyrosine zwitterion <=> 2 L-dopa zwitterion  (intracellular)
   Genes: tyr1 [AFUA_1G17430] or AFUA_3G01070

Genes: aro8, AFUA_1G04160, AFUA_2G09650, AFUA_4G10410, AFUA_6G02490, AFUA_1G14090, AFUA_3G00100, AFUA_1G13440, AFUA_3G00680, AFUA_3G14590, AFUA_5G01470, AFUA_5G07360, AFUA_7G04180, AFUA_7G08470, AFUA_3G02240, tyr1, AFUA_3G01070